One subsystem of ec042 (PaulineGHG/aucomana), a genome-scale metabolic model of an organism or community that the file does not name: 3 reactions and 3 genes.

1. 2-(5''-triphosphoribosyl)-3'-dephosphocoenzyme-A synthase
   3'-dephospho-CoA + ATP -> 2'-(5''-triphospho-α-D-ribosyl)-3'-dephospho-CoA + adenine  (cytosol)
   Genes: EC042_0650

2. apo-citrate lyase phosphoribosyl-dephospho-CoA transferase
   2'-(5''-triphospho-α-D-ribosyl)-3'-dephospho-CoA + an apo [citrate-lyase acyl-carrier protein] -> a holo [citrate lyase acyl-carrier protein] + diphosphate  (cytosol)
   Genes: EC042_0651

3. citrate (pro-3S)-lyase] ligase
   a holo [citrate lyase acyl-carrier protein] + acetate + ATP -> an acetyl-holo [citrate lyase acyl-carrier protein] + diphosphate + AMP  (cytosol)
   Genes: EC042_0654

Subsystem: citrate lyase activation